A KEGG organism pathway
Organism: Francisella philomiragia O#319-029 (Prokaryotes > Bacteria > other Gammaproteobacteria > Francisella)
Derived from the reference map by orthology, which does not show that the pathway is active here.

Reaction sequence 1
1. L-Serine => O-Acetyl-L-serine. L-Serine + Acetyl-CoA <=> O-Acetyl-L-serine + CoA (R00586, EC 2.3.1.30). Catalysed by serine O-acetyltransferase: BF30_802.
2. O-Acetyl-L-serine + Hydrogen sulfide => L-Cysteine. O-Acetyl-L-serine + Hydrogen sulfide <=> L-Cysteine + Acetate (R00897, EC 2.5.1.47). Catalysed by cysteine synthase: cysK (BF30_800).

Further reactions
* Hydrogen sulfide => Polysulfide. n Hydrogen sulfide + n Quinone <=> Polysulfide + n Hydroquinone (R10152, EC 1.8.5.4). Catalysed by sulfide:quinone oxidoreductase: sqr (BF30_1041).
* S-Sulfanylglutathione => Sulfite. S-Sulfanylglutathione + Oxygen + H2O <=> Glutathione + Sulfite (R08678, EC 1.13.11.18). Catalysed by sulfur dioxygenase: ethe1 (BF30_1545).
* Thiosulfate => Sulfite. Thiosulfate + Cyanide ion <=> Sulfite + Thiocyanate (R01931, EC 2.8.1.1). Catalysed by thiosulfate/3-mercaptopyruvate sulfurtransferase: BF30_913.
* L-Homoserine => O-Succinyl-L-homoserine. Succinyl-CoA + L-Homoserine <=> CoA + O-Succinyl-L-homoserine (R01777, EC 2.3.1.46). Catalysed by homoserine O-succinyltransferase/O-acetyltransferase: BF30_509.

This pathway is Sulfur metabolism - Francisella philomiragia O#319-029.
KEGG pathway fpi00920
Class: Metabolism > Energy metabolism

Sulfur is an essential element for life and the metabolism of organic sulfur compounds plays an important role in the global sulfur cycle. Sulfur occurs in various oxidation states ranging from +6 in sulfate to -2 in sulfide (H2S). Sulfate reduction can occur in both an energy consuming assimilatory pathway and an energy producing dissimilatory pathway. The assimilatory pathway, which is found in a wide range of organisms, produces reduced sulfur compounds for the biosynthesis of S-containing amino acids and does not lead to direct excretion of sulfide. In the dissimilatory pathway, which is restricted to obligatory anaerobic bacterial and archaeal lineages, sulfate (or sulfur) is the terminal electron acceptor of the respiratory chain producing large quantities of inorganic sulfide. Both pathways start from the activation of sulfate by reaction with ATP to form adenylyl sulfate (APS). In the assimilatory pathway APS is converted to 3'-phosphoadenylyl sulfate (PAPS) and then reduced to sulfite, and sulfite is further reduced to sulfide by the assimilatory sulfite reductase. In the dissimilatory pathway APS is directly reduced to sulfite, and sulfite is further reduced to sulfide by the dissimilatory sulfite reductase. The capacity for oxidation of sulfur is quite widespread among bacteria and archaea, comprising phototrophs and chemolithoautotrophs. The SOX (sulfur-oxidation) system is a well-known sulfur oxidation pathway and is found in both photosynthetic and non-photosynthetic sulfur-oxidizing bacteria. Green sulfur bacteria and purple sulfur bacteria carry out anoxygenic photosynthesis with reduced sulfur compounds such as sulfide and elemental sulfur, as well as thiosulfate (in some species with the SOX system), as the electron donor for photoautotrophic growth. In some chemolithoautotrophic sulfur oxidizers (such as Thiobacillus denitrificans), it has been suggested that dissimilatory sulfur reduction enzymes operate in the reverse direction, forming a sulfur oxidation pathway from sulfite to APS and then to sulfate.

Modules complete in this genome
* Cysteine biosynthesis, serine => cysteine (M00021)
